One subsystem of AGORA2 Escherichia coli STEC DG131 3, a genome-scale metabolic model of Escherichia coli STEC DG131 3, version 2.01: 12 reactions and 9 genes.

- ATP + 5-Phospho-alpha-D-ribose 1-diphosphate → Diphosphate + 1-(5-Phosphoribosyl)-ATP in the cytosol. ATP phosphoribosyltransferase (EC 2.4.2.17), encoded by 754086.3.3116_1.peg.
- Water + 1-(5-Phosphoribosyl)-ATP → proton + Diphosphate + 1-(5-Phosphoribosyl)-AMP in the cytosol. phosphoribosyl-ATP pyrophosphatase (EC 3.6.1.31), encoded by 754086.3.3123_5_4.peg.
- Water + 1-(5-Phosphoribosyl)-AMP → 1-(5-Phosphoribosyl)-5-[(5-phosphoribosylamino)methylideneamino]imidazole-4-carboxamide in the cytosol. phosphoribosyl-AMP cyclohydrolase (EC 3.5.4.19), encoded by 754086.3.3123_5_4.peg.
- 1-(5-Phosphoribosyl)-5-[(5-phosphoribosylamino)methylideneamino]imidazole-4-carboxamide ⇌ 5-[(5-phospho-1-deoxyribulos-1-ylamino)methylideneamino]-1-(5-phosphoribosyl)imidazole-4-carboxamide in the cytosol. 1-(5-phosphoribosyl)-5-[(5-phosphoribosylamino)methylideneamino)imidazole-4-carboxamide isomerase (EC 5.3.1.16), encoded by 754086.3.3121_6.peg.
- L-glutamine + 5-[(5-phospho-1-deoxyribulos-1-ylamino)methylideneamino]-1-(5-phosphoribosyl)imidazole-4-carboxamide → 5-Amino-1-(5-Phospho-D-ribosyl)imidazole-4-carboxamide + D-erythro-1-(Imidazol-4-yl)glycerol 3-phosphate + L-glutamate + proton in the cytosol. Imidazole-glycerol-3-phosphate synthase (EC 2.4.2.-), encoded by 754086.3.3120_7.peg.
- D-erythro-1-(Imidazol-4-yl)glycerol 3-phosphate → Water + 3-(Imidazol-4-yl)-2-oxopropyl phosphate in the cytosol. imidazoleglycerol-phosphate dehydratase (EC 4.2.1.19), encoded by 754086.3.3119_11_8.peg.
- 2-Oxoglutarate + L-Histidinol phosphate ⇌ L-glutamate + 3-(Imidazol-4-yl)-2-oxopropyl phosphate in the cytosol. Histidinol-phosphate aminotransferase (EC 2.6.1.9), encoded by 754086.3.3118_9.peg.
- Water + L-Histidinol phosphate → L-Histidinol + hydrogenphosphate in the cytosol. histidinol-phosphatase (EC 3.1.3.15), encoded by 754086.3.3119_11_8.peg.
- Water + L-Histidinol + 2 Nicotinamide adenine dinucleotide → 3 proton + L-histidine + 2 Nicotinamide adenine dinucleotide - reduced in the cytosol. histidinol dehydrogenase (EC 1.1.1.23), encoded by 754086.3.3117_15.peg.
- L-Histidinol + Nicotinamide adenine dinucleotide ⇌ proton + L-Histidinal + Nicotinamide adenine dinucleotide - reduced in the cytosol. L-histidinol:NAD+ oxidoreductase, encoded by BD81_RS15400.
- Water + L-Histidinal + Nicotinamide adenine dinucleotide → 2 proton + L-histidine + Nicotinamide adenine dinucleotide - reduced in the cytosol. L-histidinal:NAD+ oxidoreductase, encoded by BD81_RS15400.
- Water + Indole-3-acetamide → indole-3-acetate + Ammonium in the cytosol. iad[c] amidohydrolase (EC 3.5.1.4), encoded by BD81_RS03815.

Genes: 754086.3.3116_1.peg, 754086.3.3117_15.peg, BD81_RS15400, 754086.3.3119_11_8.peg, 754086.3.3118_9.peg, 754086.3.3120_7.peg, BD81_RS03815, 754086.3.3123_5_4.peg, 754086.3.3121_6.peg

Subsystem: Histidine metabolism